A KEGG organism pathway
Organism: Alteromonas macleodii ATCC 27126 (Prokaryotes > Bacteria > other Gammaproteobacteria > Alteromonas)
Projected from a reference pathway through KEGG orthologs, so not all of it need apply to this organism.

Genes:
  MASE_14180: D-alanine--D-alanine ligase [K01921; EC 6.3.2.4]
  MASE_02175: alanine racemase [K01775; EC 5.1.1.1]
  MASE_14210: D-alanine:D-alanine-adding enzyme [K01929; EC 6.3.2.10]
  MASE_14205: phospho-N-acetylmuramoyl-pentapeptide-transferase [K01000; EC 2.7.8.13]
  murG (MASE_14190): undecaprenyldiphospho-muramoylpentapeptide beta-N-acetylglucosaminyltransferase [K02563; EC 2.4.1.227]

The pathway described above: Vancomycin resistance - Alteromonas macleodii ATCC 27126
KEGG pathway amac01502
Class: Human Diseases > Drug resistance: antimicrobial

Vancomycin (VCM) is a glycopeptide antibiotic agent that inhibits the synthesis of peptidolgycan in the production of bacterial cell walls. It is active in most Gram-positive bacteria and acts by binding to the D-Ala-D-Ala C-terminus of pentapeptide, thus blocking the addition of subunits to the peptidoglycan backbone. The resistance to VCM was first described among enterococci in the late 1980s in Europe. Subsequently, vancomycin-resistant enteococci (VRE) have been observed in many countries. The genes encoding resistance are carried on plasmids that can tranfer themselves from cell to cell and on tranponsons that can jump from plamids to the chromosome. Up to now, at least six resistance operon types are characterized, namely VanA, VanB, VanC, VanD, VanE and VanG. The VanA and VanB operons are detected on plasmids or in the chromosome, whereas the rest are found in the chromosome. In addition, Streptomyces, which is non-pathogenic, non-glycopeptide-producing actinomycete, also shows high-level resistance to VCM. In Streptomyces, novel genes (vanK and vanJ) are characterized with no counterparts found in the resistance clusters of pathogenic bacteria. The expression of vancomycin resistance pathway is induced by the VanS-VanR two component system, and D-Ala-D-Lac or D-Ala-D-Ser dipsipeptides are formed in place of D-Ala-D-Ala dipeptide. Thus, VCM cannot bind to pentadepsipeptide[D-Lac] or pentadepsipeptide[D-Ser]. The D-Ala-D-Lac variation shows high levels of resistance to VCM, especially in VanA type, wheras the D-Ala-D-Ser variation shows low levels of resistance. The modified pepidoglycan can interact with cross-linking enzymes (PBPs), thus cell wall is successfully formed.
